One subsystem of Model Exported from COBRA Toolbox (hongzhonglu/yeast_GEM_multi_omics_analysis), a genome-scale metabolic model of Saccharomyces cerevisiae S288C: 23 reactions and 37 genes.

1. mitochondrial alcohol dehydrogenase
   acetaldehyde + H+ + NADH => ethanol + NAD  (cytoplasm)
   Genes: ADH4 or ADH3

2. D-fructose 1-phosphate D-glyceraldehyde-3-phosphate-lyase
   D-fructose 1-phosphate <=> D-glyceraldehyde + dihydroxyacetone phosphate  (cytoplasm)
   Genes: FBA1

3. fructose-bisphosphate aldolase
   D-fructose 1,6-bisphosphate <=> dihydroxyacetone phosphate + glyceraldehyde 3-phosphate  (cytoplasm)
   Genes: FBA1

4. sedoheptulose 1,7-bisphosphate D-glyceraldehyde-3-phosphate-lyase
   sedoheptulose 1,7-bisphosphate <=> D-erythrose 4-phosphate + dihydroxyacetone phosphate  (cytoplasm)
   Genes: FBA1

5. triose-phosphate isomerase
   dihydroxyacetone phosphate <=> glyceraldehyde 3-phosphate  (cytoplasm)
   Genes: TPI1

6. glyceraldehyde-3-phosphate dehydrogenase
   glyceraldehyde 3-phosphate + NAD + phosphate <=> 1,3-bisphospho-D-glycerate + H+ + NADH  (cytoplasm)
   Genes: TDH3 or TDH1 or TDH2

7. diphosphoglyceromutase
   1,3-bisphospho-D-glycerate <=> 2,3-bisphospho-D-glyceric acid + H+  (cytoplasm)
   Genes: GPM1

8. phosphoglycerate kinase
   1,3-bisphospho-D-glycerate + ADP <=> 3-phosphonato-D-glycerate(3-) + ATP  (cytoplasm)
   Genes: PGK1

9. phosphoglycerate mutase
   3-phosphonato-D-glycerate(3-) <=> 2-phospho-D-glyceric acid  (cytoplasm)
   Genes: YOR283W or GPM1

10. enolase
   2-phospho-D-glyceric acid <=> H2O + phosphoenolpyruvate  (cytoplasm)
   Genes: ERR2 or ENO1 or ENO2 or ERR3 or ERR1

11. pyruvate kinase
   ADP + H+ + phosphoenolpyruvate => ATP + pyruvate  (cytoplasm)
   Genes: CDC19 or PYK2

12. pyruvate decarboxylase
   H+ + pyruvate => acetaldehyde + CO2  (cytoplasm)
   Genes: PDC6 or PDC1 or PDC5

13. aldehyde dehydrogenase (acetaldehyde, NADP)
   acetaldehyde + H2O + NADP(+) => acetate + 2 H+ + NADPH  (cytoplasm)
   Genes: ALD6

14. pyruvate decarboxylase (acetoin-forming)
   acetaldehyde + H+ + pyruvate => (R)-acetoin + CO2  (cytoplasm)
   Genes: PDC6 or PDC1 or PDC5

15. alcohol dehydrogenase, (acetaldehyde to ethanol)
   acetaldehyde + H+ + NADH => ethanol + NAD  (cytoplasm)
   Genes: ADH5 or ADH1

16. hexokinase (D-fructose:ATP)
   ATP + D-fructose => ADP + D-fructose 6-phosphate + H+  (cytoplasm)
   Genes: NGK1 or HXK1 or HXK2

17. glucose-6-phosphate isomerase
   D-glucose 6-phosphate <=> D-fructose 6-phosphate  (cytoplasm)
   Genes: PGI1
   Note: alternative MetaNetX ID MNXR130328 (PR #220)

18. phosphofructokinase
   ATP + D-fructose 6-phosphate => ADP + D-fructose 1,6-bisphosphate + H+  (cytoplasm)
   Genes: PFK1 and PFK2

19. hexokinase (D-glucose:ATP)
   ATP + D-glucose => ADP + D-glucose 6-phosphate + H+  (cytoplasm)
   Genes: NGK1 or GLK1 or HXK1 or HXK2 or EMI2

20. hexokinase (D-mannose:ATP)
   ATP + D-mannose => ADP + D-mannose 6-phosphate + H+  (cytoplasm)
   Genes: NGK1 or HXK1 or HXK2

21. pyruvate dehydrogenase
   CoA + NAD + pyruvate => acetyl-CoA + CO2 + NADH  (cytoplasm)
   Genes: PDB1 and PDA1 and LPD1 and PDX1 and LAT1

22. phosphofructokinase (s7p)
   ATP + sedoheptulose 7-phosphate => ADP + H+ + sedoheptulose 1,7-bisphosphate  (cytoplasm)
   Genes: PFK1 and PFK2

23. sedoheptulose bisphosphatase
   H2O + sedoheptulose 1,7-bisphosphate => phosphate + sedoheptulose 7-phosphate  (cytoplasm)
   Genes: SHB17
   Note: model.S(610,855) curated (PR #222)

Subsystem: Glycolysis / gluconeogenesis